Ascorbate and aldarate metabolism in Salmonella enterica subsp enterica serovar Dublin str SL1438
Subsystem of AGORA2 Salmonella enterica subsp enterica serovar Dublin str SL1438, a genome-scale metabolic model of Salmonella enterica subsp enterica serovar Dublin str SL1438, version 2.01. It holds 9 reactions and 15 genes.

- 2-Dehydro-3-deoxy-L-pentonate -> 2,5-Dioxopentanoate + H2O in the cytosol. 2-Dehydro-3-deoxy-L-arabinonate hydro-lyase (EC 4.2.1.43), encoded by WP_000048160.1 or SEEDSL_RS43705.
- L-ascorbate-6-phosphate + H2O -> 3-keto-L-gulonate-6-phosphate + H+ in the cytosol. L-ascorbate 6-phosphate lactonase (EC 3.1.1.-), encoded by SEEDSL_RS26945.
- D-Galactarate -> 5-Dehydro-4-deoxy-D-glucarate + H2O in the cytosol. galactarate dehydratase (EC 4.2.1.42), encoded by (SEEDSL_RS31880 or WP_000739136.1) or (SEEDSL_RS33800 or WP_000697846.1 or SEEDSL_RS43645 or WP_000822143.1 or SEEDSL_RS43600).
- 5-Dehydro-4-deoxy-D-glucarate + H+ -> 2,5-Dioxopentanoate + CO2 + H2O in the cytosol. 5-Dehydro-4-deoxy-D-glucarate hydro-lyase (decarboxylating), irreversible, encoded by WP_000565910.1.
- 5-Dehydro-4-deoxy-D-glucarate -> 2-Hydroxy-3-oxopropanoate + Pyruvate in the cytosol. 5-dehydro-4-deoxyglucarate aldolase (EC 4.1.2.20), encoded by SEEDSL_RS31885.
- 2-Hydroxy-3-oxopropanoate + Pyruvate <-> 2-Dehydro-3-deoxy-D-glucarate in the cytosol. 2-dehydro-3-deoxyglucarate aldolase (EC 4.1.2.20), encoded by SEEDSL_RS31885.
- D-glucarate(2-) -> 5-Dehydro-4-deoxy-D-glucarate + H2O in the cytosol. glucarate dehydratase (EC 4.2.1.40), encoded by WP_000107113.1 or SEEDSL_RS42045.
- D-glucarate(2-) -> 2-Dehydro-3-deoxy-D-glucarate + H2O in the cytosol. D-glucarate hydro-lyase (EC 4.2.1.40), encoded by WP_000107113.1 or SEEDSL_RS42045.
- L-gulono-1,4-lactone + H2O <-> L-gulonate + H+ in the cytosol. L-Gulono-1,4-lactone lactonohydrolase, encoded by WP_000560527.1.

Genes: WP_000048160.1, SEEDSL_RS43705, SEEDSL_RS31885, SEEDSL_RS26945, WP_000565910.1, SEEDSL_RS31880, WP_000739136.1, SEEDSL_RS33800, WP_000697846.1, SEEDSL_RS43645, WP_000822143.1, SEEDSL_RS43600, WP_000107113.1, SEEDSL_RS42045, WP_000560527.1